One subsystem of Path2Models BMID000000142459, a genome-scale metabolic model of Octadecabacter arcticus 238: 15 reactions and 11 genes.
The model assigns no subsystems; reactions are grouped by the KEGG pathway of their KEGG reaction, so a group may be only a fragment of its pathway. Arrows are two-way because the pipeline did not curate directions.

reaction | equation | compartment | EC | gene rule | PMID
S-adenosyl-L-methionine:3-(all-trans-octaprenyl)benzene-1,2-diol 2-O-methyltransferase | H(+) + 2-methoxy-6-(all-trans-octaprenyl)phenol + S-adenosyl-L-homocysteine ⇌ S-adenosyl-L-methionine + 3-(all-trans-octaprenyl)benzene-1,2-diol | intracellular | 2.1.1.222, 2.1.1.64 | OA238_c17230 or OA238_c44630 | -
R04987 | 3-(all-trans-octaprenyl)benzene-1,2-diol + H2O + NADP(+) ⇌ H(+) + 2-octaprenylphenol + dioxygen + NADPH | intracellular | 1.14.13.- | OA238_c48640 | -
2-polyprenylphenol,NADPH:oxygen oxidoreductase (6-hydroxylating) | H2O + NADP(+) + 2-Polyprenyl-6-hydroxyphenol ⇌ H(+) + dioxygen + 2-Polyprenylphenol + NADPH | intracellular | - | OA238_c48640 | -
R08773 | H2O + 2-Polyprenyl-6-methoxy-1,4-benzoquinone ⇌ dioxygen + 2-Polyprenyl-6-methoxyphenol | intracellular | 1.14.13.- | OA238_c06190 or OA238_c41070 | -
S-adenosyl-L-methionine:3-polyprenylcatechol 1-O-methyltransferase | H(+) + S-adenosyl-L-homocysteine + 2-Polyprenyl-6-methoxyphenol ⇌ S-adenosyl-L-methionine + 2-Polyprenyl-6-hydroxyphenol | intracellular | 2.1.1.222 | OA238_c17230 or OA238_c44630 | -
R08781 | S-adenosyl-L-homocysteine + Ubiquinone ⇌ S-adenosyl-L-methionine + 2-Polyprenyl-3-methyl-5-hydroxy-6-methoxy-1,4-benzoquinone | intracellular | 2.1.1.114, 2.1.1.64 | OA238_c17230 or OA238_c44630 | -
R05614 | H(+) + S-adenosyl-L-homocysteine + Ubiquinone-8 ⇌ S-adenosyl-L-methionine + 5-hydroxy-6-methoxy-3-methyl-2-octaprenyl-1,4-benzoquinone | intracellular | 2.1.1.64 | OA238_c17230 or OA238_c44630 | -
R06859 | H(+) + Phylloquinone + S-adenosyl-L-homocysteine ⇌ S-adenosyl-L-methionine + demethylphylloquinone | intracellular | 2.1.1.163 | OA238_c48650 | -
S-adenosyl-L-methione:demethylmenaquinone methyltransferase | H(+) + S-adenosyl-L-homocysteine + Menaquinone ⇌ S-adenosyl-L-methionine + 2-Demethylmenaquinone | intracellular | 2.1.1.163 | OA238_c48650 | -
R08774 | S-adenosyl-L-homocysteine + 2-Polyprenyl-3-methyl-6-methoxy-1,4-benzoquinone ⇌ S-adenosyl-L-methionine + 2-Polyprenyl-6-methoxy-1,4-benzoquinone | intracellular | 2.1.1.201 | OA238_c48650 | -
methyltransferase | H(+) + S-adenosyl-L-homocysteine + 2-Octaprenyl-3-methyl-6-methoxy-1,4-benzoquinone ⇌ S-adenosyl-L-methionine + 6-methoxy-2-octaprenyl-1,4-benzoquinone | intracellular | 2.1.1.163, 2.1.1.201 | OA238_c48650 | -
R04989 | 2-methoxy-6-(all-trans-octaprenyl)phenol + dioxygen + NADPH ⇌ 6-methoxy-2-octaprenyl-1,4-benzoquinone + H2O + NADP(+) | intracellular | 1.14.13.- | OA238_c06190 or OA238_c41070 | -
L-tyrosine:2-oxoglutarate aminotransferase | 2-oxoglutarate + L-tyrosine zwitterion ⇌ 3-(4-hydroxyphenyl)pyruvate + L-glutamate | intracellular | 2.6.1.1, 2.6.1.5, 2.6.1.57, 2.6.1.9 | OA238_c06510 or OA238_c05160 or OA238_c09570 or OA238_c01580 | -
Polyisopentenylpyrolinate:4-hydroxybenzoate nonaprenyltransferase | H(+) + diphosphate(3-) + 4-Hydroxy-3-polyprenylbenzoate ⇌ 4-hydroxybenzoate + all-trans-Polyprenyl diphosphate | intracellular | 2.5.1.-, 2.5.1.39 | OA238_c37510 | -
all-trans-octaprenyl-diphosphate:4-hydroxybenzoate 3-octaprenyltransferase | 4-hydroxybenzoate + all-trans-Octaprenyl diphosphate ⇌ diphosphate(3-) + 4-hydroxy-3-octaprenylbenzoate | intracellular | 2.5.1.-, 2.5.1.39 | OA238_c37510 | -

Subsystem: Ubiquinone and other terpenoid-quinone biosynthesis